Organism: Saccharomyces cerevisiae
Category: Metabolic

## Reactions
1. Hydrogen Ion + Glycerone phosphate + NADPH => NADP + Glycerol 3-phosphate
2. (2E)-Hexadecenoyl-CoA + Glycerol 3-phosphate => Coenzyme A + 1-palmitoylglycerol 3-phosphate; catalyst: Glycerol-3-phosphate O-acyltransferase (GPT2, SCT1)
3. Palmityl-CoA + 1-palmitoylglycerol 3-phosphate => Coenzyme A + PA(15:0/16:1(9Z)); catalyst: oleoyl-CoA: lysophosphatidate acyltransferase (LOA1, ALE1, TGL4, SLC1, TGL5)
4. Transport: PA(15:0/16:1(9Z)) [Endoplasmic Reticulum] => PA(15:0/16:1(9Z)) [Mitochondrial Outer Membrane]; transporter: ERMES COMPLEX (MMM1, MDM12, MDM10, MDM34)
5. Transport: PA(15:0/16:1(9Z)) [Mitochondrial Outer Membrane] => PA(15:0/16:1(9Z)) [Inner Membrane]; transporter: Ups1/Mdm35p heterodimer (UPS1, MDM35)
6. Cytidine triphosphate + Hydrogen Ion + PA(15:0/16:1(9Z)) => CDP-DG(15:0/16:1(9Z)) + Pyrophosphate; catalyst: Phosphatidate cytidylyltransferase (CDS1, TAM41); EC 2.7.7.41
7. CDP-DG(15:0/16:1(9Z)) + Glycerol 3-phosphate => Cytidine monophosphate + Hydrogen Ion + PGP(15:0/16:1(9Z)); catalyst: CDP-diacylglycerol--glycerol-3-phosphate 3-phosphatidyltransferase (PGS1); EC 2.7.8.5
8. Water + PGP(15:0/16:1(9Z)) => PG(15:0/16:1(9Z)) + Phosphate; catalyst: Phosphatidylglycerophosphatase GEP4, mitochondrial (GEP4); EC 3.1.3.27
9. PG(15:0/16:1(9Z)) + CDP-DG(18:1(9Z)/23:1(11Z)) => Cytidine monophosphate + CL(15:0/16:1(9Z)/18:1(9Z)/23:1(11Z)) + Hydrogen Ion; catalyst: Cardiolipin synthase (CMP-forming) (CRD1); EC 2.7.8.41
10. CL(15:0/16:1(9Z)/18:1(9Z)/23:1(11Z)) => CL(15:0/16:1(9Z)/18:1(9Z)/23:1(11Z)) (the change is not specified)
11. CL(15:0/16:1(9Z)/18:1(9Z)/23:1(11Z)) => 1-MLCL(0:0/16:0/16:0/16:0); catalyst: lipase Cldp1 (CENPK1137D_3078)
12. 1-MLCL(0:0/16:0/16:0/16:0) => 2-MLCL(16:0/16:0/16:0/0:0)
13. 2-MLCL(16:0/16:0/16:0/0:0) => 2-MLCL(16:0/16:0/16:0/0:0) (the change is not specified)
14. 2-MLCL(16:0/16:0/16:0/0:0) => CL(15:0/16:1(9Z)/18:1(9Z)/23:1(11Z)); catalyst: transacylase Taz1p (CENPK1137D_1833)

## Proteins
Glycerol-3-phosphate O-acyltransferase 2 (GPT2, P36148); Glycerol-3-phosphate O-acyltransferase 1 (SCT1, P32784); acyl-CoA:lyso-phospholipid acyltransferase (ALE1, Q08548); Probable 1-acyl-sn-glycerol-3-phosphate acyltransferase (SLC1, P33333); Lipase 4 (TGL4, P36165); Lysophosphatidic acid:oleoyl-CoA acyltransferase 1 (LOA1, Q06508); Lipase 5 (TGL5, Q12043); CDP-diacylglycerol--glycerol-3-phosphate 3-phosphatidyltransferase (PGS1, P25578); Phosphatidate cytidylyltransferase, mitochondrial (TAM41, P53230); Phosphatidylglycerophosphatase GEP4, mitochondrial (GEP4, P38812); Protein UPS1, mitochondrial (UPS1, Q05776); Mitochondrial distribution and morphology protein 34 (MDM34, P53083); Phosphatidate cytidylyltransferase (CDS1, P38221); Mitochondrial distribution and morphology protein 35 (MDM35, O60200); Maintenance of mitochondrial morphology protein 1 (MMM1, P41800); Mitochondrial distribution and morphology protein 10 (MDM10, P18409); Mitochondrial distribution and morphology protein 12 (MDM12, Q92328); Cardiolipin synthase (CMP-forming) (CRD1, Q07560); lipase Cldp1 (CENPK1137D_3078, N1P9W4); transacylase Taz1p (CENPK1137D_1833, N1NWI7)

## Metabolites
(2E)-Hexadecenoyl-CoA; 1-MLCL(0:0/16:0/16:0/16:0); 1-palmitoylglycerol 3-phosphate; 2-MLCL(16:0/16:0/16:0/0:0); CDP-DG(15:0/16:1(9Z)); CDP-DG(18:1(9Z)/23:1(11Z)); CL(15:0/16:1(9Z)/18:1(9Z)/23:1(11Z)); Coenzyme A; Cytidine monophosphate; Cytidine triphosphate; Glycerol 3-phosphate; Glycerone phosphate; Hydrogen Ion; NADP; NADPH; PA(15:0/16:1(9Z)); PG(15:0/16:1(9Z)); PGP(15:0/16:1(9Z)); Palmityl-CoA; Phosphate; Pyrophosphate; Water

## Summary
The biosynthesis of cardiolipin (CL) begins in the endoplasmic reticulum. Glycerone phosphate interacts with an NADPH resulting in the release of NADP and glycerol 3-phosphate. Glycerol 3-phosphate reacts with glycerol-3-phosphate O-acyltransferase resulting in the release of 1-acyl-sn-glycerol 3-phosphate (lysophosphatidic acid or LysoPA). The resulting compound reacts with an acyl-CoA via lysophosphatidate acyltransferase, resulting in the release of a phosphatidic acid (PA or 1,2-diacyl-sn-glycerol 3-phosphate). Phosphatidic acid is transported to the mitochondrial outer membrane. Once in, it gets transported into the mitochondrial inner membrane. The phosphatidic acid reacts with cytidine triphosphate through a phosphatidate cytidyltransferase resulting in the release of a CDP-diacylglycerol (CDP-DG). The resulting compound reacts with a glycerol 3-phosphate through a CDP-diacylglycerol-glycerol-3-phosphate 3-phosphatidyltransferase resulting in the release of cytidine monophosphate and phosphatidylglycerophosphate (PGP). PGP reacts with phosphatidylglycerophosphatase GEP4 resulting in the release of phosphatidylglycerol (PG). PG reacts with a CDP-DG through a cardiolipin synthase resulting in the release of CL and cytidine monophosphate. Cardiolipin remodelling begins with the removal of an acyl chain to form 1-monolysocardiolipin (1-MLCL) via the lipase Cld1p. This is followed by the enzyme Taz1p transferring an acyl chain from a phospholipid (e.g. phosphatidylcholine) to reform cardiolipin.

Pathway: Cardiolipin Biosynthesis CL(15:0/16:1(9Z)/18:1(9Z)/23:1(11Z)) (SMP0010935, PW011793)